Riboflavin metabolism in an organism or community that the file does not name
Subsystem of draft (petemeng/metagenomics-best-practices), a genome-scale metabolic model of an organism or community that the file does not name. It holds 3 reactions and 4 genes.
The model file names no subsystems; reactions are grouped by the subsystem or pathway that their identifiers have in BiGG, VMH, KEGG or MetaCyc, so a group may be only a fragment of its pathway.

reaction | equation | compartment | EC | gene rule | PMID
ACP1_FMN: Acid phosphatase (FMN) | FMN C17H19N4O9P + H2O => Phosphate + Riboflavin C17H20N4O6 | cytosol | 3.1.3.102, 3.1.3.2 | SGB_021__k141_38218_8 or SGB_021__k141_52355_15 | -
GTPCII: GTP cyclohydrolase II | GTP + 3 H2O => 2 5 Diamino 6 hydroxy 4 5 phosphoribosylamino pyrimidine + Formate + 2 H+ + Diphosphate | cytosol | - | SGB_021__k141_54383_41 | -
DHPPDA: Diaminohydroxyphosphoribosylaminopyrimidine deaminase | 2 5 Diamino 6 hydroxy 4 5 phosphoribosylamino pyrimidine + H2O + H+ => 5-Amino-6-(5'-phosphoribosylamino)uracil + Ammonium | cytosol | - | SGB_021__k141_38157_6 | -